Path2Models BMID000000140637: Dioxin degradation
Organism: Flavobacterium johnsoniae (strain ATCC 17061 / DSM 2064 / UW101)
3 reactions and 6 genes.
The model assigns no subsystems; reactions are grouped by the KEGG pathway of their KEGG reaction, so a group may be only a fragment of its pathway. Arrows are two-way because the pipeline did not curate directions.

1. acetaldehyde:NAD+ oxidoreductase (CoA-acetylating) (MNXR353_i), EC 1.2.1.10
   H(+) + NADH(2-) + acetyl-CoA(4-) ⇌ CoA + acetaldehyde + NAD(+)  (intracellular)
   Genes: MetaCyc_GIXN_1250_MONOMER or MetaCyc_GIXN_3033_MONOMER or MetaCyc_GIXN_4309_MONOMER or MetaCyc_GIXN_4789_MONOMER or MetaCyc_GIXN_4948_MONOMER
   KEGG R00228

2. R03966 (MNXR59574_i), EC 5.3.2.-, 5.3.2.6
   (3E)-2-oxohex-3-enedioate ⇌ (3E)-2-oxohex-3-enedioate  (intracellular)
   Genes: FJOH_RS20670
   KEGG R03966

3. 4-Oxalocrotonate carboxy-lyase (MNXR59375_i), EC 4.1.1.77
   H(+) + (3E)-2-oxohex-3-enedioate ⇌ CO(2) + 2-Hydroxy-2,4-pentadienoate  (intracellular)
   KEGG R02602

Genes: FJOH_RS20670, MetaCyc_GIXN_1250_MONOMER, MetaCyc_GIXN_3033_MONOMER, MetaCyc_GIXN_4309_MONOMER, MetaCyc_GIXN_4789_MONOMER, MetaCyc_GIXN_4948_MONOMER